Path2Models BMID000000140978: Methane metabolism
Organism: Aster yellows witches'-broom phytoplasma (strain AYWB)
11 reactions and 11 genes.
The model assigns no subsystems; reactions are grouped by the KEGG pathway of their KEGG reaction, so a group may be only a fragment of its pathway. Arrows are two-way because the pipeline did not curate directions.

reaction | equation | compartment | EC | gene rule | PMID
D-fructose-1,6-bisphosphate D-glyceraldehyde-3-phosphate-lyase (glycerone-phosphate-forming) | D-fructofuranose 1,6-bisphosphate(4-) <=> D-glyceraldehyde 3-phosphate + glycerone phosphate | intracellular | 4.1.2.13 | AYWB_547 | -
2-Phospho-D-glycerate 2,3-phosphomutase | 3-phospho-D-glycerate <=> 2-phospho-D-glycerate | intracellular | 5.4.2.1, 5.4.2.4 | AYWB_436 | -
2-phospho-D-glycerate hydro-lyase (phosphoenolpyruvate-forming) | H2O + phosphoenolpyruvate <=> 2-phospho-D-glycerate | intracellular | 4.2.1.11 | AYWB_437 | -
ATP:D-fructose-6-phosphate 1-phosphotransferase | H(+) + D-fructofuranose 1,6-bisphosphate(4-) + ADP <=> ATP + beta-D-fructofuranose 6-phosphate(2-) | intracellular | 2.7.1.11 | AYWB_440 | -
D-Fructose-1,6-bisphosphate 1-phosphohydrolase | H2O + D-fructofuranose 1,6-bisphosphate(4-) <=> beta-D-fructofuranose 6-phosphate(2-) + phosphate | intracellular | 3.1.3.11 | AYWB_440 | -
ATP:acetate phosphotransferase | acetyl phosphate(2-) + ADP <=> acetate + ATP | intracellular | 2.7.2.1, 2.7.2.15 | AYWB_560 | -
pyruvate:ferredoxin 2-oxidoreductase (CoA-acetylating) | H(+) + CO(2) + reduced ferredoxin + acetyl-CoA(4-) <=> CoA + oxidized ferredoxin + pyruvate | intracellular | 1.2.7.-, 1.2.7.1 | AYWB_136 or AYWB_137 or AYWB_138 or AYWB_139 | -
ATP:pyruvate,water phosphotransferase | H2O + pyruvate + ATP <=> 2 H(+) + AMP + phosphoenolpyruvate + phosphate | intracellular | 2.7.9.2 | AYWB_434 | -
5,10-Methylenetetrahydrofolate:glycine hydroxymethyltransferase | (6R)-5,10-methylenetetrahydrofolate + H2O + glycine <=> L-serine + (6S)-5,6,7,8-tetrahydrofolate | intracellular | 2.1.2.1 | AYWB_538 | -
5,10-methylenetetrahydromethanopterin:glycine hydroxymethyltransferase | H2O + glycine + 5,10-methylenetetrahydromethanopterin(3-) <=> L-serine + 5,6,7,8-tetrahydromethanopterin(3-) | intracellular | 2.1.2.-, 2.1.2.1 | AYWB_538 | -
L-Serine:glyoxylate aminotransferase | L-serine + glyoxylate <=> glycine + 3-hydroxypyruvate | intracellular | 2.6.1.45 | AYWB_538 | -

Genes: AYWB_547, AYWB_437, AYWB_436, AYWB_440, AYWB_538, AYWB_560, AYWB_136, AYWB_137, AYWB_138, AYWB_139, AYWB_434